EMBL GEMs Campylobacter fetus subsp fetus RC11: Arginine and proline metabolism
Organism: Campylobacter fetus subsp fetus RC11
19 reactions and 17 genes.
The model file names no subsystems; reactions are grouped by the subsystem or pathway that their identifiers have in BiGG, VMH, KEGG or MetaCyc, so a group may be only a fragment of its pathway.

- 4-Aminobutanoate + 2-Oxoglutarate -> L-Glutamate + Succinic semialdehyde in the cytosol. 4-aminobutyrate transaminase (EC 2.6.1.19), encoded by WP_075494386.1.
- Acetyl-CoA + L-Glutamate -> N-Acetyl-L-glutamate + Coenzyme A + H+ in the cytosol. N-acetylglutamate synthase (EC 2.3.1.1), encoded by WP_075494916.1 or WP_075531547.1.
- N-Acetyl-L-glutamate + ATP -> N-Acetyl-L-glutamyl 5-phosphate + ADP in the cytosol. Acetylglutamate kinase (EC 2.7.2.8), encoded by WP_075531731.1.
- N-Acetyl-L-glutamate 5-semialdehyde + Nicotinamide adenine dinucleotide phosphate + Phosphate <-> N-Acetyl-L-glutamyl 5-phosphate + H+ + Nicotinamide adenine dinucleotide phosphate - reduced in the cytosol. N-acetyl-g-glutamyl-phosphate reductase (EC 1.2.1.38), encoded by WP_075531360.1.
- N2-Acetyl-L-ornithine + 2-Oxoglutarate <-> N-Acetyl-L-glutamate 5-semialdehyde + L-Glutamate in the cytosol. Acetylornithine transaminase (EC 2.6.1.11), encoded by WP_075531696.1.
- ATP + L-Glutamate -> ADP + L-Glutamate 5-phosphate in the cytosol. Glutamate 5-kinase (EC 2.7.2.11), encoded by WP_075493580.1.
- L-Glutamate 5-phosphate + H+ + Nicotinamide adenine dinucleotide phosphate - reduced -> L-Glutamate 5-semialdehyde + Nicotinamide adenine dinucleotide phosphate + Phosphate in the cytosol. Glutamate-5-semialdehyde dehydrogenase (EC 1.2.1.41), encoded by WP_075531602.1.
- L-Glutamate 5-semialdehyde -> 1-Pyrroline-5-carboxylate + H+ + H2O in the cytosol. L-glutamate 5-semialdehyde dehydratase (spontaneous), spontaneous (no gene).
- 1-Pyrroline-5-carboxylate + 2 H+ + Nicotinamide adenine dinucleotide phosphate - reduced -> Nicotinamide adenine dinucleotide phosphate + L-Proline in the cytosol. Pyrroline-5-carboxylate reductase (EC 1.5.1.2), encoded by WP_075531549.1.
- H2O + Nicotinamide adenine dinucleotide + Succinic semialdehyde -> 2 H+ + Nicotinamide adenine dinucleotide - reduced + Succinate in the cytosol. Succinate-semialdehyde dehydrogenase (NAD) (EC 1.2.1.24), encoded by WP_075531619.1.
- H2O + Nicotinamide adenine dinucleotide phosphate + Succinic semialdehyde -> 2 H+ + Nicotinamide adenine dinucleotide phosphate - reduced + Succinate in the cytosol. Succinate-semialdehyde dehydrogenase (NADP) (EC 1.2.1.79), encoded by WP_075531619.1.
- N2-Acetyl-L-ornithine + H2O -> Acetate + Ornithine in the cytosol. Acetylornithine deacetylase (EC 3.5.1.16), no gene assigned.
- Carbamoyl phosphate + Ornithine <-> L-Citrulline + H+ + Phosphate in the cytosol. Ornithine carbamoyltransferase (EC 2.1.3.3), encoded by WP_075494169.1.
- L-Aspartate + ATP + L-Citrulline -> AMP + N(omega)-(L-Arginino)succinate + H+ + Diphosphate in the cytosol. Argininosuccinate synthase (EC 6.3.4.5), encoded by WP_075495311.1.
- N(omega)-(L-Arginino)succinate <-> L-Arginine + Fumarate in the cytosol. Argininosuccinate lyase (EC 4.3.2.1), encoded by WP_075494839.1.
- L-Arginine + H+ -> Agmatine + CO2 in the cytosol. Arginine decarboxylase (EC 4.1.1.19), encoded by WP_075494638.1.
- 2 ATP + L-Glutamine + H2O + Bicarbonate -> 2 ADP + Carbamoyl phosphate + L-Glutamate + 2 H+ + Phosphate in the cytosol. Carbamoyl-phosphate synthase (glutamine-hydrolysing) (EC 6.3.5.5), encoded by WP_075493219.1 and WP_075531346.1.
- Glutathionylspermidine + H2O -> Reduced glutathione + Spermidine in the cytosol. Glutathionylspermidine amidase (EC 3.5.1.-, 3.5.1.78), encoded by WP_075531307.1.
- ATP + Reduced glutathione + Spermidine -> ADP + Glutathionylspermidine + H+ + Phosphate in the cytosol. Glutathionylspermidine synthetase (EC 6.3.1.8, 6.3.1.9), encoded by WP_075531307.1.